Transport, solvent extrusion in an organism or community that the file does not name
Subsystem of SRR9275106.asm1 (Gibbons-Lab/2021_microbiome_course_data), a genome-scale metabolic model of an organism or community that the file does not name. It holds 3 reactions and 2 genes.
The model file names no subsystems; reactions are grouped by the subsystem or pathway that their identifiers have in BiGG, VMH, KEGG or MetaCyc, so a group may be only a fragment of its pathway.

- ATP [cytosol] + Chloramphenicol [cytosol] + H2O [cytosol] -> ADP [cytosol] + Chloramphenicol [extracellular space] + H+ [cytosol] + Phosphate [cytosol]. Chloramphenicol extrusion via ABC system, encoded by k141_59_182.
- Formaldehyde [cytosol] + H+ [periplasm] -> Formaldehyde [periplasm] + H+ [cytosol]. Formaldehyde extrusion  pp, encoded by k141_63_83.
- ATP [cytosol] + H2O [cytosol] + Phenylethyl alcohol [cytosol] -> ADP [cytosol] + H+ [cytosol] + Phenylethyl alcohol [extracellular space] + Phosphate [cytosol]. Phenylethanol extrusiont via ABC system, encoded by k141_59_182.

Genes: k141_59_182, k141_63_83